One subsystem of UTI89 (PaulineGHG/aucomana), a genome-scale metabolic model of an organism or community that the file does not name: 5 reactions and 5 genes.

reaction | equation | compartment | EC | gene rule | PMID
Phosphoribosylamine--glycine ligase | glycine + 5-phospho-β-D-ribosylamine + ATP → H+ + ADP + phosphate + N1-(5-phospho-β-D-ribosyl)glycinamide | cytosol | - | UTI89_C3815 | -
phosphoribosylglycinamide formyltransferase 2 | N1-(5-phospho-β-D-ribosyl)glycinamide + formate + ATP → H+ + N2-formyl-N1-(5-phospho-β-D-ribosyl)glycinamide + ADP + phosphate | cytosol | - | UTI89_C2052 | -
phosphoribosylformyl-glycineamide synthetase | ATP + L-glutamine + N2-formyl-N1-(5-phospho-β-D-ribosyl)glycinamide + H2O → H+ + L-glutamate + ADP + phosphate + 2-(formamido)-N1-(5-phospho-β-D-ribosyl)acetamidine | cytosol | - | UTI89_C2877 | -
phosphoribosylaminoimidazole synthetase | ATP + 2-(formamido)-N1-(5-phospho-β-D-ribosyl)acetamidine → H+ + ADP + phosphate + 5-amino-1-(5-phospho-β-D-ribosyl)imidazole | cytosol | - | UTI89_C2815 | -
amidophosphoribosyltransferase = PRPP amidotransferase | 5-phospho-β-D-ribosylamine + L-glutamate + diphosphate ⇌ 5-phospho-α-D-ribose 1-diphosphate + L-glutamine + H2O | cytosol | - | UTI89_C2596 | -

Subsystem: superpathway of 5-aminoimidazole ribonucleotide biosynthesis